Taurine and hypotaurine metabolism - Streptococcus intermedius C270
KEGG pathway siu00430
Organism: Streptococcus intermedius C270 (Prokaryotes > Bacteria > Bacilli > Streptococcus)
Derived from the reference map by orthology, which does not show that the pathway is active here.
Class: Metabolism > Metabolism of other amino acids

Phosphate acetyltransferase-acetate kinase pathway, acetyl-CoA => acetate (module M00579, complete in this genome)
1) Acetyl-CoA <=> Acetyl phosphate. Acetyl-CoA + Orthophosphate <=> CoA + Acetyl phosphate (R00230, EC 2.3.1.8). Catalysed by phosphate acetyltransferase: pta (SII_0551).
2) Acetyl phosphate <=> Acetate. ATP + Acetate <=> ADP + Acetyl phosphate (R00315, EC 2.7.2.1). Catalysed by acetate kinase: ackA (SII_1653).

Further reactions
* L-Alanine <=> Pyruvate. L-Alanine + NAD+ + H2O <=> Pyruvate + Ammonia + NADH + H+ (R00396, EC 1.4.1.1). Catalysed by alanine dehydrogenase: ald (SII_0715).

Modules complete in this genome
* Phosphate acetyltransferase-acetate kinase pathway, acetyl-CoA => acetate (M00579)
